Nitrogen cycle - Staphylococcus hyicus
KEGG pathway shu01310
Organism: Staphylococcus hyicus (Prokaryotes > Bacteria > Bacilli > Staphylococcus)
Projected from a reference pathway through KEGG orthologs, so not all of it need apply to this organism.
Only part of this genome's gene assignments is listed here.
Class: Pathway map

This map is essentially the same as map00910 Nitrogen metabolism, but an emphasis here is how chemical compounds are transformed as a biogeochemical cycle and how different microorganisms are involved in specific transformation processes represented by KEGG module M numbers. They include: nitrogen fixation of converting atmospheric nitrogen to ammonia by diazotrophs, such as Rhizobium and Klebsiella, nitrification or oxidation of ammonia to nitrite and nitrate by denitrifying bacteria, such as Nitrosospira, denitrification or reduction of nitrate ultimately to molecular nitrogen by denitrifying bacteria, such as Pseudomonas, dissimilatory nitrate reduction from nitrate to ammonia by many bacteria including Enterobacteria, and annamox or anaerobic ammonium oxidation for conversion of nitrite and ammonium ion directly to molecular nitrogen by certain Planctomycetota. In the nitrogen cycle, eukaryotes are involved only in the energy-consuming assimilatory nitrate reduction. More details of organism groups responsible for each transformation step can be viewed from Taxonomy mapping.

Dissimilatory nitrate reduction, nitrate => ammonia (module M00530, partly present)
1. Nitrate => Nitrite. Nitrite + Acceptor + H2O <=> Nitrate + Reduced acceptor (R00798, EC 1.7.99.-). Catalysed by nitrate reductase / nitrite oxidoreductase, alpha subunit: narG (SHYC_02470); nitrate reductase / nitrite oxidoreductase, beta subunit: narH (SHYC_02475); nitrate reductase gamma subunit: narI (SHYC_02485). Alternatively: Nitrate + Hydroquinone <=> Nitrite + Quinone + H2O (R09497, EC 1.7.5.1). Catalysed by nitrate reductase / nitrite oxidoreductase, alpha subunit: narG; nitrate reductase / nitrite oxidoreductase, beta subunit: narH; nitrate reductase gamma subunit: narI.
2. Nitrite => Ammonia. Ammonia + 3 NAD+ + 2 H2O <=> Nitrite + 3 NADH + 3 H+ (R00787, EC 1.7.1.4). Catalysed by nitrite reductase [NAD(P)H] small subunit: nirD (SHYC_02455); nitrite reductase [NAD(P)H] large subunit: nirB (SHYC_02450).

Further reactions
- Nitric oxide => Nitrous oxide. 2 Nitric oxide + 2 Ferrocytochrome c + 2 H+ <=> Nitrous oxide + 2 Ferricytochrome c + H2O (R00294, EC 1.7.2.5). Catalysed by nitric oxide reductase subunit B: norB (SHYC_02260).
